Lactobacillus plantarum strain TMW 1.25 (Tjmoutinho/Lactobacillus): Glycerolipid metabolism
Organism: Lactiplantibacillus plantarum
4 reactions and 9 genes.
The model file names no subsystems; reactions are grouped by the subsystem or pathway that their identifiers have in BiGG, VMH, KEGG or MetaCyc, so a group may be only a fragment of its pathway.

- ATP + Glycerol ⇌ ADP + H+ + Glycerol-3-phosphate in the cytosol. ATP:glycerol 3-phosphotransferase (EC 2.7.1.30), encoded by 1590_._469_._peg_._325 or 1590_._469_._peg_._704.
- NAD + Glycerol ⇌ NADH + H+ + D-Glyceraldehyde in the cytosol. Glycerol:NAD+ oxidoreductase (EC 1.1.1.-, 1.1.1.1, 1.1.1.21), encoded by 1590_._469_._peg_._1387 or 1590_._469_._peg_._2459 or 1590_._469_._peg_._2630 or 1590_._469_._peg_._284 or 1590_._469_._peg_._3058.
- H2O + NAD + D-Glyceraldehyde → NADH + 2 H+ + Glycerate in the cytosol. D-Glyceraldehyde:NAD+ oxidoreductase (EC 1.2.1.3), encoded by 1590_._469_._peg_._41.
- NAD + 1,3-Propanediol ⇌ NADH + H+ + 3-Hydroxypropanal in the cytosol. propane-1,3-diol:NAD+ 1-oxidoreductase (EC 1.1.1.202), encoded by 1590_._469_._peg_._2629 or 1590_._469_._peg_._2629.

Genes: 1590_._469_._peg_._325, 1590_._469_._peg_._704, 1590_._469_._peg_._1387, 1590_._469_._peg_._2459, 1590_._469_._peg_._2630, 1590_._469_._peg_._284, 1590_._469_._peg_._3058, 1590_._469_._peg_._2629, 1590_._469_._peg_._41